# Lysine degradation - Pseudomonas sp. HLS-6
KEGG pathway pshl00310
Organism: Pseudomonas sp. HLS-6
The steps and any description are KEGG's general ones. This genome's genes are matched to them by orthology.
Only part of this genome's gene assignments is listed here.
Class: Metabolism > Amino acid metabolism

Reactions:
* (R)-2-Hydroxyglutarate <=> 2-Oxoglutarate (R13036, EC 1.1.-.-). Catalysed by (R)-2-hydroxyglutarate dehydrogenase: CS390_06480.
* Enzyme N6-(dihydrolipoyl)lysine => Enzyme N6-(lipoyl)lysine. Enzyme N6-(dihydrolipoyl)lysine + NAD+ <=> Enzyme N6-(lipoyl)lysine + NADH + H+ (R07618, EC 1.8.1.4). Catalysed by dihydrolipoyl dehydrogenase: lpdA (CS390_07175), lpdA (CS390_08285), lpdA (CS390_24430).
